SRR22360828_bin.6 (ParkinsonLab/Chicken_microbiome): aromatic biogenic amine degradation (bacteria)
Organism: an organism or community that the file does not name
25 reactions and 1 gene.

reaction | equation | compartment | EC | gene rule | PMID
rxn00196_c0: 2,5-dioxopentanoate:NADP+ 5-oxidoreductase | H2O + NADP + 2,5-Dioxopentanoate ⇌ 2 H+ + NADPH + 2-Oxoglutarate | cytosol | 1.2.1.3, 1.1.1.70 | k141_35062_103_1329 | -
rxn00506_c0: Acetaldehyde:NAD+ oxidoreductase | H2O + NAD + Acetaldehyde → 2 H+ + NADH + Acetate | cytosol | 1.2.1.3, 1.1.1.70 | k141_35062_103_1329 | -
rxn00653_c0: 3-aminopropanal:NAD+ oxidoreductase | 2 H+ + NADH + beta-Alanine ⇌ H2O + NAD + 3-Aminopropanal | cytosol | 1.2.1.3, 1.1.1.70 | k141_35062_103_1329 | -
rxn01286_c0: D-Glyceraldehyde:NAD+ oxidoreductase | H2O + NAD + D-Glyceraldehyde → 2 H+ + NADH + Glycerate | cytosol | 1.2.1.3, 1.1.1.70 | k141_35062_103_1329 | -
rxn01459_c0: 4-Aminobutyraldehyde:NAD+ oxidoreductase | H2O + NADP + 4-Aminobutanal → 2 H+ + NADPH + GABA | cytosol | 1.2.1.3, 1.1.1.70 | k141_35062_103_1329 | -
rxn01851_c0: 4-aminobutanal:NAD+ 1-oxidoreductase | H2O + NAD + 4-Aminobutanal → 2 H+ + NADH + GABA | cytosol | 1.2.1.3, 1.1.1.70 | k141_35062_103_1329 | -
rxn01937_c0: Indole-3-acetaldehyde:NAD+ oxidoreductase | H2O + NAD + Indoleacetaldehyde ⇌ 2 H+ + NADH + Indoleacetate | cytosol | 1.2.1.3, 1.1.1.70 | k141_35062_103_1329 | -
rxn02106_c0: 2-Propyn-1-al:NAD+ oxidoreductase | H2O + NAD + 2-Propyn-1-al ⇌ 2 H+ + NADH + Propynoate | cytosol | 1.2.1.3, 1.1.1.70 | k141_35062_103_1329 | -
rxn02122_c0: D-Glucuronolactone:NAD+ oxidoreductase | 2 H2O + NAD + Glucurone → 3 H+ + NADH + D-Glucarate | cytosol | 1.2.1.3, 1.1.1.70 | k141_35062_103_1329 | -
rxn02350_c0: 4-Trimethylammoniobutanal:NAD+ 1-oxidoreductase | H2O + NAD + 4-Trimethylammoniobutanal ⇌ 2 H+ + NADH + gamma-butyrobetaine | cytosol | 1.2.1.3, 1.1.1.70 | k141_35062_103_1329 | -
rxn02364_c0: 3,4-Dihydroxyphenylacetaldehyde:NAD+ oxidoreductase | H2O + NAD + Protocatechuatealdehyde ⇌ 2 H+ + NADH + Homoprotocatechuate | cytosol | 1.2.1.3, 1.1.1.70 | k141_35062_103_1329 | -
rxn02729_c0: (S)-Methylmalonate semialdehyde:NAD+ oxidoreductase | H2O + NAD + 3-Oxo-2-methylpropanoate ⇌ 2 H+ + NADH + Methylmalonate | cytosol | 1.2.1.3, 1.1.1.70 | k141_35062_103_1329 | -
rxn02853_c0: Imidazole acetaldehyde:NAD+ oxidoreductase | H2O + NAD + Imidazole acetaldehyde ⇌ 2 H+ + NADH + 4-Imidazoleacetate | cytosol | 1.2.1.3, 1.1.1.70 | k141_35062_103_1329 | -
rxn03106_c0: 3alpha,7alpha-Dihydroxy-5beta-cholestan-26-al:NAD+ oxidoreductase | H2O + NAD + 3alpha,7alpha-Dihydroxy-5beta-cholestan-26-al ⇌ 2 H+ + NADH + 3alpha,7alpha-Dihydroxy-5beta-cholestanate | cytosol | 1.2.1.3, 1.1.1.70 | k141_35062_103_1329 | -
rxn03335_c0: 3,4-Dihydroxymandelaldehyde:NAD+ oxidoreductase | H2O + NAD + 3,4-Dihydroxymandelaldehyde ⇌ 2 H+ + NADH + Dihydroxymandelic acid | cytosol | 1.2.1.3, 1.1.1.70 | k141_35062_103_1329 | -
rxn03343_c0: 3-Methoxy-4-hydroxyphenylglycolaldehyde:NAD+ oxidoreductase | H2O + NAD + 3-Methoxy-4-hydroxyphenylglycolaldehyde ⇌ 2 H+ + NADH + Vanillylmandelic acid | cytosol | 1.2.1.3, 1.1.1.70 | k141_35062_103_1329 | -
rxn03354_c0: 5-Hydroxyindoleacetaldehyde:NAD+ oxidoreductase | H2O + NAD + 5-Hydroxyindoleacetaldehyde ⇌ 2 H+ + NADH + 5-Hydroxyindoleacetate | cytosol | 1.2.1.3, 1.1.1.70 | k141_35062_103_1329 | -
rxn03423_c0: N4-Acetylaminobutanal:NAD+ oxidoreductase | H2O + NAD + N4-Acetylaminobutanal ⇌ 2 H+ + NADH + 4-Acetamidobutanoate | cytosol | 1.2.1.3, 1.1.1.70 | k141_35062_103_1329 | -
rxn03598_c0: Chloroacetaldehyde:NAD+ oxidoreductase | H2O + NAD + 2-Chloroethanal ⇌ 2 H+ + NADH + Chloroacetic acid | cytosol | 1.2.1.3, 1.1.1.70 | k141_35062_103_1329 | -
rxn04234_c0: Aldehyde:NAD+ oxidoreductase | H2O + NAD + Perillaldehyde ⇌ 2 H+ + NADH + Perillic acid | cytosol | 1.2.1.3, 1.1.1.70 | k141_35062_103_1329 | -
rxn09975_c0: 1-octanal dehydrogenase (NAD+) | H2O + NAD + octanal ⇌ 2 H+ + NADH + octanoate | cytosol | 1.2.1.3, 1.1.1.70 | k141_35062_103_1329 | -
rxn19124_c0: fatty aldehyde dehydrogenase | H2O + NAD + 1-Octanal ⇌ 2 H+ + NADH + octanoate | cytosol | 1.2.1.3, 1.1.1.70 | k141_35062_103_1329 | -
rxn31363_c0: aldehyde dehydrogenase, putative / antiquitin, putative | H2O + NADP + Acetaldehyde → 2 H+ + NADPH + Acetate | cytosol | 1.2.1.3, 1.1.1.70 | k141_35062_103_1329 | -
rxn33160_c0: 3-Butyn-1-al:NAD+ oxidoreductase | H2O + NAD + 3-Butyn-1-al ⇌ 2 H+ + NADH + 3-Butynoate | cytosol | 1.2.1.3, 1.1.1.70 | k141_35062_103_1329 | -
rxn38862_c0: ALDEHYDE DEHYDROGENASE | H2O + NAD + 2-Oxopropanal → 2 H+ + NADH + Pyruvate | cytosol | 1.2.1.3, 1.1.1.70 | k141_35062_103_1329 | -